# Metabolic pathways - Candidatus Nitrosomarinus catalinensis (part 4 of 4)
KEGG pathway nct01100
Organism: Candidatus Nitrosomarinus catalinensis (Prokaryotes > Archaea > Nitrososphaerota > Nitrosomarinus)
Genes are placed on KEGG's reference pathway by orthology. The organism may not use every step.

## Further reactions
  Ubiquinone + NADH + H+ => Ubiquinol + NAD+. Ubiquinone + NADH + H+ + 4 H+ <=> Ubiquinol + NAD+ + 4 H+ (R11945, EC 7.1.1.2). Catalysed by NADH-quinone oxidoreductase subunit A: fpoA (NMSP_1434); NADH-quinone oxidoreductase subunit B: fpoB (NMSP_1433); NADH-quinone oxidoreductase subunit D: fpoD (NMSP_1431); NADH-quinone oxidoreductase subunit H: fpoH (NMSP_1430); NADH-quinone oxidoreductase subunit I: fpoI (NMSP_1429); NADH-quinone oxidoreductase subunit K: fpoK (NMSP_1427); NADH-quinone oxidoreductase subunit L: fpoL (NMSP_1425); NADH-quinone oxidoreductase subunit M: fpoM (NMSP_1426); NADH-quinone oxidoreductase subunit N: fpoN (NMSP_1424); NAD(P)H-quinone oxidoreductase subunit 6: fpoJ (NMSP_1428).
  D-Ribose 5-phosphate <=> 5-Phospho-alpha-D-ribose 1-diphosphate. ATP + D-Ribose 5-phosphate <=> AMP + 5-Phospho-alpha-D-ribose 1-diphosphate (R01049, EC 2.7.6.1). Catalysed by ribose-phosphate pyrophosphokinase: prs (NMSP_1691).
  (Glc)3 (GlcNAc)2 (Man)9 (PP-Dol)1 + Protein asparagine <=> Dolichyl diphosphate + (Glc)3 (GlcNAc)2 (Man)9 (Asn)1. Protein asparagine + G00008 <=> Dolichyl diphosphate + G00009 (R05976, EC 2.4.99.18). Catalysed by dolichyl-diphosphooligosaccharide---protein glycosyltransferase: NMSP_0121.
  D-Ribose 5-phosphate + D-Glyceraldehyde 3-phosphate + L-Glutamine <=> Pyridoxal phosphate. D-Ribose 5-phosphate + D-Glyceraldehyde 3-phosphate + L-Glutamine <=> Pyridoxal phosphate + L-Glutamate + 3 H2O + Orthophosphate (R10089, EC 4.3.3.6). Catalysed by pyridoxal 5'-phosphate synthase pdxS subunit: pdxS (NMSP_0286); pyridoxal 5'-phosphate synthase pdxT subunit: pdxT (NMSP_0287).
  3-Oxostearoyl-[acp] <=> (3R)-3-Hydroxyoctadecanoyl-[acyl-carrier protein]. 3-Oxostearoyl-[acp] + NADPH + H+ <=> (3R)-3-Hydroxyoctadecanoyl-[acyl-carrier protein] + NADP+ (R07763, EC 1.1.1.100). Catalysed by 3-oxoacyl-[acyl-carrier protein] reductase: NMSP_0169.
  Retinol <=> Retinal. Retinol + NAD+ <=> Retinal + NADH + H+ (R02124, EC 1.1.1.1). Catalysed by alcohol dehydrogenase, propanol-preferring: adh_1 (NMSP_0465), adh_2 (NMSP_1151).
  (R)-3-Hydroxybutanoyl-CoA <=> Poly-beta-hydroxybutyrate. n (R)-3-Hydroxybutanoyl-CoA <=> Poly-beta-hydroxybutyrate + n CoA (R04254, EC 2.3.1.304). Catalysed by poly[(R)-3-hydroxyalkanoate] polymerase subunit PhaC: NMSP_0561; poly[(R)-3-hydroxyalkanoate] polymerase subunit PhaE: NMSP_0560.
  Fumarate <=> L-Aspartate. L-Aspartate <=> Fumarate + Ammonia (R00490, EC 4.3.1.1). Catalysed by aspartate ammonia-lyase: fumC (NMSP_0419).
  L-Glutamate <=> L-Glutamine. L-Glutamine + H2O <=> L-Glutamate + Ammonia (R00256, EC 3.5.1.2, 6.3.5.5). Catalysed by carbamoyl-phosphate synthase large subunit: pycA_1; carbamoyl-phosphate synthase small subunit: guaAA_3; phosphoribosylformylglycinamidine synthase subunit PurQ / glutaminase: pfpI.
  L-Glutamate <=> D-Glutamate (R00260, EC 5.1.1.3). Catalysed by glutamate racemase: NMSP_0063.
  2-Oxoglutarate <=> L-Glutamate. L-Glutamate + NAD+ + H2O <=> 2-Oxoglutarate + Ammonia + NADH + H+ (R00243, EC 1.4.1.2). Catalysed by glutamate dehydrogenase: gdhA (NMSP_0383).
  (4R)-4-Hydroxy-2-oxoglutarate <=> L-erythro-4-Hydroxyglutamate. L-erythro-4-Hydroxyglutamate + 2-Oxoglutarate <=> (4R)-4-Hydroxy-2-oxoglutarate + L-Glutamate (R05052, EC 2.6.1.1). Catalysed by aspartate aminotransferase: aspC_2, NMSP_1125.
  Glyoxylate <=> Glycolate. Glycolate + Acceptor <=> Glyoxylate + Reduced acceptor (R00476, EC 1.1.99.14). Catalysed by glycolate dehydrogenase FAD-linked subunit: NMSP_0679.
  Glycine <=> L-2-Amino-3-oxobutanoic acid. Acetyl-CoA + Glycine <=> CoA + L-2-Amino-3-oxobutanoic acid (R00371, EC 2.3.1.29). Catalysed by glycine C-acetyltransferase: NMSP_0779.
  Acetate <=> Acetyl adenylate. ATP + Acetate <=> Diphosphate + Acetyl adenylate (R00316, EC 6.2.1.1). Catalysed by acetyl-CoA synthetase: acsA_1, acsA_2.
  Acetyl adenylate <=> Acetyl-CoA. Acetyl adenylate + CoA <=> AMP + Acetyl-CoA (R00236, EC 6.2.1.1). Catalysed by acetyl-CoA synthetase: acsA_1, acsA_2.
  Acetyl phosphate <=> Acetate. Acetyl phosphate + H2O <=> Acetate + Orthophosphate (R00317, EC 3.6.1.7). Catalysed by acylphosphatase: acyP (NMSP_0109).
  L-Cysteate <=> 3-Sulfopyruvate. L-Cysteate + 2-Oxoglutarate <=> 3-Sulfopyruvate + L-Glutamate (R02433, EC 2.6.1.1). Catalysed by aspartate aminotransferase: aspC_2, NMSP_1125.
  Pyruvate <=> Mercaptopyruvate. Mercaptopyruvate + Thioredoxin <=> Hydrogen sulfide + Pyruvate + Thioredoxin disulfide (R03105, EC 2.8.1.2). Catalysed by thiosulfate/3-mercaptopyruvate sulfurtransferase: tssA_1 (NMSP_1023), tssA_2 (NMSP_1286), tssA_3 (NMSP_1610).
  3-Sulfinylpyruvate <=> 3-Sulfino-L-alanine. 3-Sulfino-L-alanine + 2-Oxoglutarate <=> 3-Sulfinylpyruvate + L-Glutamate (R02619, EC 2.6.1.1). Catalysed by aspartate aminotransferase: aspC_2, NMSP_1125.
  L-Cysteine + [Enzyme]-cysteine <=> [Enzyme]-S-sulfanylcysteine. [Enzyme]-cysteine + L-Cysteine <=> [Enzyme]-S-sulfanylcysteine + L-Alanine (R07460, EC 2.8.1.7). Catalysed by cysteine desulfurase: dndA (NMSP_1264), iscS2_3 (NMSP_1367).
  Mercaptopyruvate <=> L-Cysteine. L-Cysteine + 2-Oxoglutarate <=> Mercaptopyruvate + Glutamate (R00896, EC 2.6.1.1). Catalysed by aspartate aminotransferase: aspC_2, NMSP_1125.
  Phosphoenolpyruvate <=> Enolpyruvoyl-2-diphospho-5'-guanosine. Phosphoenolpyruvate + GTP <=> Enolpyruvoyl-2-diphospho-5'-guanosine + Diphosphate (R12646, EC 2.7.7.105). Catalysed by 2-phospho-L-lactate/phosphoenolpyruvate guanylyltransferase: cofC.
  Enolpyruvoyl-2-diphospho-5'-guanosine <=> Dehydro coenzyme F420-0. Enolpyruvoyl-2-diphospho-5'-guanosine + 7,8-Didemethyl-8-hydroxy-5-deazariboflavin <=> GMP + Dehydro coenzyme F420-0 (R12648, EC 2.7.8.28). Catalysed by LPPG:FO 2-phospho-L-lactate transferase: cofD.
  L-Threonine O-3-phosphate <=> D-1-Aminopropan-2-ol O-phosphate. L-Threonine O-3-phosphate <=> D-1-Aminopropan-2-ol O-phosphate + CO2 (R06530, EC 4.1.1.81). Catalysed by threonine-phosphate decarboxylase: aspC_1 (NMSP_0174).
  Glyoxylate <=> Glycolate. Glycolate + NAD+ <=> Glyoxylate + NADH + H+ (R00717, EC 1.1.1.26). Catalysed by glyoxylate reductase: gyaR_2.
  D-Glutamate <=> D-Glutamine. D-Glutamine + H2O <=> D-Glutamate + Ammonia (R01579, EC 3.5.1.2). Catalysed by phosphoribosylformylglycinamidine synthase subunit PurQ / glutaminase: pfpI.
  4-Hydroxybutanoic acid <=> 4-Hydroxybutyryl-CoA. 4-Hydroxybutanoic acid + ATP + CoA <=> 4-Hydroxybutyryl-CoA + ADP + Orthophosphate (R10758, EC 6.2.1.56). Catalysed by 4-hydroxybutyrate---CoA ligase (ADP-forming): sucD_2 (NMSP_1506).
  Itaconate <=> Itaconyl-CoA. ATP + Itaconate + CoA <=> ADP + Orthophosphate + Itaconyl-CoA (R02404, EC 6.2.1.5). Catalysed by succinyl-CoA synthetase alpha subunit: sucD_1; succinyl-CoA synthetase beta subunit: NMSP_0499.
  6-Deoxy-5-ketofructose 1-phosphate <=> 2-Amino-3,7-dideoxy-D-threo-hept-6-ulosonic acid. L-Aspartate 4-semialdehyde + 6-Deoxy-5-ketofructose 1-phosphate <=> 2-Amino-3,7-dideoxy-D-threo-hept-6-ulosonic acid + Hydroxypyruvaldehyde phosphate (R08568, EC 2.2.1.10). Catalysed by fructose-bisphosphate aldolase / 2-amino-3,7-dideoxy-D-threo-hept-6-ulosonate synthase: aroA'_2.
  2-Amino-3,7-dideoxy-D-threo-hept-6-ulosonic acid <=> 3-Dehydroquinate. 2-Amino-3,7-dideoxy-D-threo-hept-6-ulosonic acid + H2O + NAD+ <=> 3-Dehydroquinate + Ammonia + NADH + H+ (R08569, EC 1.4.1.24). Catalysed by 3-dehydroquinate synthase II: aroB' (NMSP_1119).
  Guanosine 3',5'-bis(diphosphate) <=> GDP. Guanosine 3',5'-bis(diphosphate) + H2O <=> GDP + Diphosphate (R00336, EC 3.1.7.2). Catalysed by guanosine-3',5'-bis(diphosphate) 3'-pyrophosphohydrolase: NMSP_1074.
  GTP <=> 3',5'-Cyclic GMP. GTP <=> 3',5'-Cyclic GMP + Diphosphate (R00434, EC 4.6.1.1). Catalysed by adenylate cyclase: NMSP_0813.
  dGTP <=> dGMP. dGTP + H2O <=> dGMP + Diphosphate (R01855, EC 3.6.1.-). Catalysed by XTP/dITP diphosphohydrolase: NMSP_0231.
  GTP <=> 2-Amino-5-formylamino-6-(5-phospho-D-ribosylamino)pyrimidin-4(3H)-one. GTP + 3 H2O <=> 2-Amino-5-formylamino-6-(5-phospho-D-ribosylamino)pyrimidin-4(3H)-one + 2 Orthophosphate (R07306, EC 3.5.4.29). Catalysed by GTP cyclohydrolase IIa: gch3 (NMSP_1555).
  GTP <=> dGTP. GTP + Formate <=> dGTP + CO2 + H2O (R11633, EC 1.1.98.6). Catalysed by ribonucleoside-triphosphate reductase (formate): NMSP_1571.
  Tetrahydrofolate <=> 10-Formyltetrahydrofolate. 10-Formyltetrahydrofolate + H2O <=> Formate + Tetrahydrofolate (R00944, EC 3.5.1.10). Catalysed by formyltetrahydrofolate deformylase: NMSP_1492.
  Folinic acid <=> 5,10-Methenyltetrahydrofolate. ATP + Folinic acid + H+ <=> ADP + Orthophosphate + 5,10-Methenyltetrahydrofolate (R02301, EC 6.3.3.2). Catalysed by 5-formyltetrahydrofolate cyclo-ligase: NMSP_0504.
  Tetrahydrofolate <=> 10-Formyltetrahydrofolate. L-Methionyl-tRNA + 10-Formyltetrahydrofolate <=> Tetrahydrofolate + N-Formylmethionyl-tRNA (R03940, EC 2.1.2.9). Catalysed by methionyl-tRNA formyltransferase: NMSP_0144.
  Tetrahydrofolate <=> 5,10-Methenyltetrahydrofolate. 5'-Phosphoribosylglycinamide + 5,10-Methenyltetrahydrofolate + H2O <=> 5'-Phosphoribosyl-N-formylglycinamide + Tetrahydrofolate (R04326, EC 2.1.2.2). Catalysed by phosphoribosylglycinamide formyltransferase 1: NMSP_0508.
  Thiosulfate <=> Sulfite. Thiosulfate + Cyanide ion <=> Sulfite + Thiocyanate (R01931, EC 2.8.1.1). Catalysed by thiosulfate/3-mercaptopyruvate sulfurtransferase: tssA_1, tssA_2, tssA_3.
  AMP <=> Adenine. AMP + Diphosphate <=> Adenine + 5-Phospho-alpha-D-ribose 1-diphosphate (R00190, EC 2.4.2.7). Catalysed by adenine phosphoribosyltransferase: hpt (NMSP_0345).
  P1,P4-Bis(5'-adenosyl)tetraphosphate <=> ATP. P1,P4-Bis(5'-adenosyl)tetraphosphate + H2O <=> ATP + AMP (R00184, EC 3.6.1.17). Catalysed by bis(5'-nucleosidyl)-tetraphosphatase: NMSP_0328.
  ATP <=> 3',5'-Cyclic AMP. ATP <=> 3',5'-Cyclic AMP + Diphosphate (R00089, EC 4.6.1.1). Catalysed by adenylate cyclase: NMSP_0813.
  dADP <=> dAMP. ATP + dAMP <=> ADP + dADP (R01547, EC 2.7.4.3). Catalysed by adenylate kinase: adkA; adenylate kinase: NMSP_0226.
  ATP <=> dATP. ATP + Formate <=> dATP + CO2 + H2O (R11634, EC 1.1.98.6). Catalysed by ribonucleoside-triphosphate reductase (formate): NMSP_1571.
  Cob(I)yrinate a,c diamide <=> Adenosyl cobyrinate a,c diamide. Cob(I)yrinate a,c diamide + ATP <=> Adenosyl cobyrinate a,c diamide + Triphosphate (R05220, EC 2.5.1.17). Catalysed by cob(I)alamin adenosyltransferase: NMSP_0825; cob(I)alamin adenosyltransferase: NMSP_0081.
  1-(5'-Phosphoribosyl)-5-amino-4-imidazolecarboxamide <=> 5-Amino-4-imidazolecarboxyamide. 1-(5'-Phosphoribosyl)-5-amino-4-imidazolecarboxamide + Diphosphate <=> 5-Amino-4-imidazolecarboxyamide + 5-Phospho-alpha-D-ribose 1-diphosphate (R04378, EC 2.4.2.7). Catalysed by adenine phosphoribosyltransferase: hpt.
  Hypoxanthine <=> Adenine. Adenine + H2O <=> Hypoxanthine + Ammonia (R01244, EC 3.5.4.2). Catalysed by adenine deaminase: NMSP_0181.
  3-Methyl-2-oxobutanoic acid <=> L-Valine. L-Valine + Pyruvate <=> 3-Methyl-2-oxobutanoic acid + L-Alanine (R01215, EC 2.6.1.66). Catalysed by alanine-synthesizing transaminase: NMSP_1531.
  D-Fructose <=> D-Fructose 6-phosphate. ATP + D-Fructose <=> ADP + D-Fructose 6-phosphate (R00760, EC 2.7.1.4). Catalysed by fructokinase: NMSP_0183.
  D-Fructose 1-phosphate <=> Glycerone phosphate. D-Fructose 1-phosphate <=> Glycerone phosphate + D-Glyceraldehyde (R02568, EC 4.1.2.13). Catalysed by fructose 1,6-bisphosphate aldolase/phosphatase: NMSP_0597; fructose-bisphosphate aldolase / 2-amino-3,7-dideoxy-D-threo-hept-6-ulosonate synthase: aroA'_2.
  CDP <=> CMP. ATP + CMP <=> ADP + CDP (R00512, EC 2.7.4.25). Catalysed by CMP/dCMP kinase: NMSP_1320.
  dUDP <=> dUMP. ATP + dUMP <=> ADP + dUDP (R02098, EC 2.7.4.9). Catalysed by dTMP kinase: tmk.
  dUMP <=> dCMP. dCMP + H2O <=> dUMP + Ammonia (R01663, EC 3.5.4.12). Catalysed by dCMP deaminase: NMSP_0967.
  dUTP <=> UTP. UTP + Formate <=> dUTP + CO2 + H2O (R11635, EC 1.1.98.6). Catalysed by ribonucleoside-triphosphate reductase (formate): NMSP_1571.
  CTP <=> dCTP. CTP + Formate <=> dCTP + CO2 + H2O (R11636, EC 1.1.98.6). Catalysed by ribonucleoside-triphosphate reductase (formate): NMSP_1571.
  L-Serine <=> 5,10-Methylenetetrahydromethanopterin. L-Serine + 5,6,7,8-Tetrahydromethanopterin <=> 5,10-Methylenetetrahydromethanopterin + Glycine + H2O (R09099, EC 2.1.2.1). Catalysed by glycine hydroxymethyltransferase: glyA.
  Heme <=> Heme O. Heme + H2O + trans,trans-Farnesyl diphosphate <=> Heme O + Diphosphate (R07411, EC 2.5.1.141). Catalysed by heme o synthase: NMSP_0171, NMSP_0449.
  alpha-D-Ribose 1-phosphate <=> D-Ribose 5-phosphate (R01057, EC 5.4.2.2). Catalysed by phosphomannomutase / phosphoglucomutase: glmM_2.
  Riboflavin <=> FMN. CTP + Riboflavin <=> CDP + FMN (R08574, EC 2.7.1.161). Catalysed by riboflavin kinase, archaea type: ribK (NMSP_0389).
  Thiamin diphosphate <=> Thiamin triphosphate. Thiamin diphosphate + ADP <=> Thiamin triphosphate + AMP (R11319, EC 2.7.4.3). Catalysed by adenylate kinase: adkA.
  Inositol 1-phosphate <=> myo-Inositol. Inositol 1-phosphate + H2O <=> myo-Inositol + Orthophosphate (R01185, EC 3.1.3.25). Catalysed by myo-inositol-1(or 4)-monophosphatase: suhB_2.
  2-Polyprenyl-6-methoxy-1,4-benzoquinone <=> 2-Polyprenyl-3-methyl-6-methoxy-1,4-benzoquinone. 2-Polyprenyl-6-methoxy-1,4-benzoquinone + S-Adenosyl-L-methionine <=> 2-Polyprenyl-3-methyl-6-methoxy-1,4-benzoquinone + S-Adenosyl-L-homocysteine (R08774). Catalysed by demethylmenaquinone methyltransferase / 2-methoxy-6-polyprenyl-1,4-benzoquinol methylase: NMSP_0381.
  Undecaprenyl-diphospho-N-acetylmuramoyl-L-alanyl-D-glutamyl-meso-2,6-diaminopimeloyl-D-alanyl-D-alanine <=> Undecaprenyl-diphospho-N-acetylmuramoyl-(N-acetylglucosamine)-L-alanyl-D-glutamyl-meso-2,6-diaminopimeloyl-D-alanyl-D-alanine. Undecaprenyl-diphospho-N-acetylmuramoyl-L-alanyl-D-glutamyl-meso-2,6-diaminopimeloyl-D-alanyl-D-alanine + UDP-N-acetyl-alpha-D-glucosamine <=> Undecaprenyl-diphospho-N-acetylmuramoyl-(N-acetylglucosamine)-L-alanyl-D-glutamyl-meso-2,6-diaminopimeloyl-D-alanyl-D-alanine + UDP (R05032, EC 2.4.1.227). Catalysed by UDP-N-acetylglucosamine--N-acetylmuramyl-(pentapeptide) pyrophosphoryl-undecaprenol N-acetylglucosamine transferase: NMSP_1513.
  NAD+ <=> NADP+. ATP + NAD+ <=> ADP + NADP+ (R00104, EC 2.7.1.23). Catalysed by NAD+ kinase: ppnK_1 (NMSP_0915), ppnK_2 (NMSP_1287).
  dCDP <=> dCMP. ATP + dCMP <=> ADP + dCDP (R01665, EC 2.7.4.25). Catalysed by CMP/dCMP kinase: NMSP_1320.
  Links Coenzyme M + 5-Methyl-H4SPT and 2-(Methylthio)ethanesulfonate + Tetrahydrosarcinapterin. 5-Methyl-H4SPT + Coenzyme M + 2 Sodium cation(side 1) <=> Tetrahydrosarcinapterin + 2-(Methylthio)ethanesulfonate + 2 Sodium cation(side 2) (R12291, EC 7.2.1.4). Catalysed by tetrahydromethanopterin S-methyltransferase subunit A: mtrA1.
  Indole <=> L-Tryptophan. L-Serine + Indole <=> L-Tryptophan + H2O (R00674, EC 4.2.1.20). Catalysed by tryptophan synthase alpha chain: trpA; tryptophan synthase beta chain: trpB1.
  O-Phospho-L-serine <=> L-Cysteine. O-Phospho-L-serine + Hydrogen sulfide <=> L-Cysteine + Orthophosphate (R07274, EC 2.5.1.47). Catalysed by cysteine synthase: NMSP_0242.
  7,8-Diaminononanoate <=> 8-Amino-7-(carboxyamino)nonanoate. 7,8-Diaminononanoate + CO2 <=> 8-Amino-7-(carboxyamino)nonanoate (R12933, EC 6.3.3.3). Catalysed by dethiobiotin synthetase: NMSP_0785.
  Biotin <=> Biotinyl-5'-AMP. ATP + Biotin <=> Diphosphate + Biotinyl-5'-AMP (R01074, EC 6.3.4.15). Catalysed by BirA family transcriptional regulator, biotin operon repressor / biotin---[acetyl-CoA-carboxylase] ligase: NMSP_0625.
  Biotinyl-5'-AMP <=> Holo-[carboxylase]. Biotinyl-5'-AMP + Apo-[carboxylase] <=> AMP + Holo-[carboxylase] (R05145, EC 6.3.4.15). Catalysed by BirA family transcriptional regulator, biotin operon repressor / biotin---[acetyl-CoA-carboxylase] ligase: NMSP_0625.
  Urea <=> HCO3-. Urea + 2 H2O <=> HCO3- + 2 Ammonia (R13420, EC 3.5.1.5). Catalysed by urease subunit alpha: NMSP_0018; urease subunit beta: ureB (NMSP_0017); urease subunit gamma: ureA (NMSP_0016).
  4a-Hydroxytetrahydrobiopterin <=> Dihydrobiopterin. 4a-Hydroxytetrahydrobiopterin <=> Dihydrobiopterin + H2O (R04734, EC 4.2.1.96). Catalysed by 4a-hydroxytetrahydrobiopterin dehydratase: NMSP_0292.
  Reduced FMN <=> Dimethylbenzimidazole. Reduced FMN + Oxygen <=> Dimethylbenzimidazole + D-Erythrose 4-phosphate + H2O (R09083, EC 1.13.11.79). Catalysed by 5,6-dimethylbenzimidazole synthase: NMSP_1655.
  Reduced FMN <=> Prenylated FMNH2. Dimethylallyl phosphate + Reduced FMN <=> Prenylated FMNH2 + Orthophosphate (R11225, EC 2.5.1.129). Catalysed by flavin prenyltransferase: NMSP_0728.
  Propanoate <=> Propanoyl-CoA. ATP + Propanoate + CoA <=> AMP + Diphosphate + Propanoyl-CoA (R00925, EC 6.2.1.1). Catalysed by acetyl-CoA synthetase: acsA_1, acsA_2.
  myo-Inositol 4-phosphate <=> myo-Inositol. myo-Inositol 4-phosphate + H2O <=> myo-Inositol + Orthophosphate (R01186, EC 3.1.3.25). Catalysed by myo-inositol-1(or 4)-monophosphatase: suhB_2.
  3,4-Dihydroxymandelaldehyde <=> 3,4-Dihydroxyphenylethyleneglycol. 3,4-Dihydroxyphenylethyleneglycol + NAD+ <=> 3,4-Dihydroxymandelaldehyde + NADH + H+ (R04880, EC 1.1.1.1). Catalysed by alcohol dehydrogenase, propanol-preferring: adh_1, adh_2.
  Creatinine <=> Creatine. Creatinine + H2O <=> Creatine (R01884, EC 3.5.2.10). Catalysed by creatinine amidohydrolase: NMSP_1493.
  3'-Phosphoadenylyl sulfate <=> Adenylyl sulfate. 3'-Phosphoadenylyl sulfate + H2O <=> Adenylyl sulfate + Orthophosphate (R00508, EC 3.1.3.7). Catalysed by 3'(2'), 5'-bisphosphate nucleotidase: suhB_1 (NMSP_0029).
  D-Glucose 6-phosphate <=> D-Fructose 6-phosphate (R00771, EC 5.3.1.9). Catalysed by glucose/mannose-6-phosphate isomerase: NMSP_0159.
  D-Glucose 6-phosphate <=> 1D-myo-Inositol 3-phosphate (R07324, EC 5.5.1.4). Catalysed by myo-inositol-1-phosphate synthase: NMSP_1039.
  Cys-Gly <=> Glycine + L-Cysteine. Cys-Gly + H2O <=> L-Cysteine + Glycine (R00899, EC 3.4.11.1). Catalysed by leucyl aminopeptidase: NMSP_1412.
  R-S-Cysteinylglycine <=> S-Substituted L-cysteine. R-S-Cysteinylglycine + H2O <=> S-Substituted L-cysteine + Glycine (R04951, EC 3.4.11.1). Catalysed by leucyl aminopeptidase: NMSP_1412.
  L-Asparagine <=> L-Aspartate. ATP + L-Aspartate + L-Glutamine + H2O <=> AMP + Diphosphate + L-Asparagine + L-Glutamate (R00578, EC 6.3.5.4). Catalysed by asparagine synthase (glutamine-hydrolysing): NMSP_0123, NMSP_0294, NMSP_0931.
  ITP <=> IMP. ITP + H2O <=> IMP + Diphosphate (R00720, EC 3.6.1.66). Catalysed by XTP/dITP diphosphohydrolase: NMSP_0231.
  ITP <=> IDP. ATP + IDP <=> ADP + ITP (R00722, EC 2.7.4.6). Catalysed by nucleoside-diphosphate kinase: ndk.
  Ethanol <=> Acetaldehyde. Ethanol + NAD+ <=> Acetaldehyde + NADH + H+ (R00754, EC 1.1.1.1). Catalysed by alcohol dehydrogenase, propanol-preferring: adh_1, adh_2.
  D-Sorbitol <=> D-Fructose. D-Sorbitol + NAD+ <=> D-Fructose + NADH + H+ (R00875, EC 1.1.1.14). Catalysed by L-iditol 2-dehydrogenase: tdh_1, tdh_2.
  P1,P4-Bis(5'-uridyl) tetraphosphate <=> UTP. P1,P4-Bis(5'-uridyl) tetraphosphate + H2O <=> UTP + UMP (R00969, EC 3.6.1.17). Catalysed by bis(5'-nucleosidyl)-tetraphosphatase: NMSP_0328.
  Dolichyl phosphate D-mannose <=> GDP-mannose + Dolichyl phosphate. GDP-mannose + Dolichyl phosphate <=> GDP + Dolichyl phosphate D-mannose (R01009, EC 2.4.1.83). Catalysed by dolichol-phosphate mannosyltransferase: aglD (NMSP_1479).
  ADP-ribose <=> D-Ribose 5-phosphate. ADP-ribose + H2O <=> AMP + D-Ribose 5-phosphate (R01054, EC 3.6.1.13, 3.6.1.-). Catalysed by ADP-ribose diphosphatase: NMSP_1632.
  P1,P4-Bis(5'-guanosyl) tetraphosphate <=> GTP. P1,P4-Bis(5'-guanosyl) tetraphosphate + H2O <=> GTP + GMP (R01232, EC 3.6.1.17). Catalysed by bis(5'-nucleosidyl)-tetraphosphatase: NMSP_0328.
  Cob(I)alamin <=> Cobamide coenzyme. ATP + Cob(I)alamin <=> Triphosphate + Cobamide coenzyme (R01492, EC 2.5.1.17). Catalysed by cob(I)alamin adenosyltransferase: NMSP_0825; cob(I)alamin adenosyltransferase: NMSP_0081.
  (R)-S-Lactoylglutathione <=> (R)-Lactate. (R)-S-Lactoylglutathione + H2O <=> Glutathione + (R)-Lactate (R01736, EC 3.1.2.6). Catalysed by hydroxyacylglutathione hydrolase: NMSP_1386.
  Nicotinamide D-ribonucleotide <=> NAD+. ATP + Nicotinamide D-ribonucleotide <=> Diphosphate + NAD+ (R00137, EC 2.7.7.1). Catalysed by nicotinamide-nucleotide adenylyltransferase: NMSP_1650.
  (R)-S-Lactoylglutathione <=> Methylglyoxal. (R)-S-Lactoylglutathione <=> Glutathione + Methylglyoxal (R02530, EC 4.4.1.5). Catalysed by lactoylglutathione lyase: NMSP_0817.
  beta-D-Fructose 6-phosphate <=> alpha-D-Glucose 6-phosphate. alpha-D-Glucose 6-phosphate <=> beta-D-Fructose 6-phosphate (R02740, EC 5.3.1.9). Catalysed by glucose/mannose-6-phosphate isomerase: NMSP_0159.
  3-Oxoacyl-[acyl-carrier protein] <=> (3R)-3-Hydroxyacyl-[acyl-carrier protein]. (3R)-3-Hydroxyacyl-[acyl-carrier protein] + NADP+ <=> 3-Oxoacyl-[acyl-carrier protein] + NADPH + H+ (R02767, EC 1.1.1.100). Catalysed by 3-oxoacyl-[acyl-carrier protein] reductase: NMSP_0169.
  MurAc(oyl-L-Ala-D-gamma-Glu-L-Lys-D-Ala-D-Ala)-diphospho-undecaprenol <=> Undecaprenyl-diphospho-N-acetylmuramoyl-(N-acetylglucosamine)-L-alanyl-gamma-D-glutamyl-L-lysyl-D-alanyl-D-alanine. MurAc(oyl-L-Ala-D-gamma-Glu-L-Lys-D-Ala-D-Ala)-diphospho-undecaprenol + UDP-N-acetyl-alpha-D-glucosamine <=> Undecaprenyl-diphospho-N-acetylmuramoyl-(N-acetylglucosamine)-L-alanyl-gamma-D-glutamyl-L-lysyl-D-alanyl-D-alanine + UDP (R05662, EC 2.4.1.227). Catalysed by UDP-N-acetylglucosamine--N-acetylmuramyl-(pentapeptide) pyrophosphoryl-undecaprenol N-acetylglucosamine transferase: NMSP_1513.
  P1,P4-Bis(5'-xanthosyl) tetraphosphate <=> XTP. P1,P4-Bis(5'-xanthosyl) tetraphosphate + H2O <=> XTP + Xanthosine 5'-phosphate (R02805, EC 3.6.1.17). Catalysed by bis(5'-nucleosidyl)-tetraphosphatase: NMSP_0328.
  XTP <=> Xanthosine 5'-phosphate. XTP + H2O <=> Xanthosine 5'-phosphate + Diphosphate (R02720, EC 3.6.1.66). Catalysed by XTP/dITP diphosphohydrolase: NMSP_0231.
  Vinylacetyl-CoA <=> Crotonoyl-CoA (R03031, EC 5.3.3.3). Catalysed by 4-hydroxybutyryl-CoA dehydratase / vinylacetyl-CoA-Delta-isomerase: NMSP_1505.
  Carbamate <=> Carbamoyl phosphate. ATP + Carbamate <=> ADP + Carbamoyl phosphate (R01395, EC 6.3.5.5). Catalysed by carbamoyl-phosphate synthase large subunit: pycA_1; carbamoyl-phosphate synthase small subunit: guaAA_3.
  L-Selenocysteine <=> L-Alanine + Hydrogen selenide. L-Selenocysteine + Reduced acceptor <=> Hydrogen selenide + L-Alanine + Acceptor (R03599, EC 4.4.1.16). Catalysed by cysteine desulfurase / selenocysteine lyase: iscS2_1 (NMSP_1178), iscS2_4 (NMSP_1683).
  Glutaminyl-tRNA <=> L-Glutamyl-tRNA(Gln). Glutaminyl-tRNA + L-Glutamate + Orthophosphate + ADP <=> L-Glutamyl-tRNA(Gln) + L-Glutamine + ATP + H2O (R03905, EC 6.3.5.7). Catalysed by aspartyl-tRNA(Asn)/glutamyl-tRNA(Gln) amidotransferase subunit A: NMSP_0842; aspartyl-tRNA(Asn)/glutamyl-tRNA(Gln) amidotransferase subunit B: gatB (NMSP_0841); glutamyl-tRNA(Gln) amidotransferase subunit E: gatE (NMSP_0105); glutamyl-tRNA(Gln) amidotransferase subunit D: gatD (NMSP_0106).
  Selenohomocysteine <=> L-Selenomethionine. Selenohomocysteine + 5-Methyltetrahydropteroyltri-L-glutamate <=> L-Selenomethionine + Tetrahydropteroyltri-L-glutamate (R09365, EC 2.1.1.13). Catalysed by 5-methyltetrahydrofolate--homocysteine methyltransferase: NMSP_0410, mtbC.
  L-Selenomethionine <=> Selenomethionyl-tRNA(Met). ATP + L-Selenomethionine + tRNA(Met) <=> AMP + Diphosphate + Selenomethionyl-tRNA(Met) (R04773, EC 6.1.1.10). Catalysed by methionyl-tRNA synthetase: metG_1 (NMSP_0663).
  trans-3-Chloroallyl aldehyde <=> trans-3-Chloro-2-propene-1-ol. trans-3-Chloro-2-propene-1-ol + NAD+ <=> trans-3-Chloroallyl aldehyde + NADH + H+ (R05233, EC 1.1.1.1). Catalysed by alcohol dehydrogenase, propanol-preferring: adh_1, adh_2.
  cis-3-Chloroallyl aldehyde <=> cis-3-Chloro-2-propene-1-ol. cis-3-Chloro-2-propene-1-ol + NAD+ <=> cis-3-Chloroallyl aldehyde + NADH + H+ (R05234, EC 1.1.1.1). Catalysed by alcohol dehydrogenase, propanol-preferring: adh_1, adh_2.
  Cobalt-precorrin 3 <=> Cobalt-precorrin 4. Cobalt-precorrin 3 + S-Adenosyl-L-methionine <=> Cobalt-precorrin 4 + S-Adenosyl-L-homocysteine (R05809, EC 2.1.1.131). Catalysed by precorrin-3B C17-methyltransferase / cobalt-factor III methyltransferase: cobA_3.
  (S)-2-Aminobutanoate <=> 2-Oxobutanoate. (S)-2-Aminobutanoate + 2-Oxoglutarate <=> 2-Oxobutanoate + L-Glutamate (R10991, EC 2.6.1.42). Catalysed by branched-chain amino acid aminotransferase: NMSP_1462, NMSP_1516.

## Other genes on the map
  NMSP_0217: ubiquinol-cytochrome c reductase cytochrome b subunit [K00412]
  NMSP_1543: V/A-type H+/Na+-transporting ATPase subunit G/H [K02107]
  atpA (NMSP_1607): V-type ATP synthase alpha chain [K02117; EC 7.1.2.2, 7.2.2.1]
  atpB (NMSP_1606): V/A-type H+/Na+-transporting ATPase subunit B [K02118]
  NMSP_1147: V-type ATP synthase subunit C [K02119]
  atpD (NMSP_1605): V/A-type H+/Na+-transporting ATPase subunit D [K02120]
  atpE (NMSP_1608): V/A-type H+/Na+-transporting ATPase subunit E [K02121]
  NMSP_0541: V/A-type H+/Na+-transporting ATPase subunit F [K02122]
  NMSP_1609: V/A-type H+/Na+-transporting ATPase subunit I [K02123]
  NMSP_1603: V/A-type H+/Na+-transporting ATPase subunit K [K02124]
  coxA2 (NMSP_1524): Cytochrome c oxidase polypeptide 1 [K02274; EC 7.1.1.9]
  NMSP_1525: nitrous-oxide reductase [K02275; EC 7.1.1.9]
  NMSP_0007: coenzyme A disulfide reductase [K03885; EC 1.6.5.9]
  NMSP_0385: 3-hydroxypropionyl-CoA synthetase (ADP-forming) [K18594; EC 6.2.1.-]
  NMSP_0835: ornithine cyclodeaminase [K28013; EC 4.3.1.12]

## Modules complete in this genome
  Valine/isoleucine biosynthesis, pyruvate => valine / 2-oxobutanoate => isoleucine (M00019)
  C10-C20 isoprenoid biosynthesis, bacteria (M00364)
  C10-C20 isoprenoid biosynthesis, archaea (M00365)
  Lysine biosynthesis, mediated by LysW, 2-aminoadipate => lysine (M00031)
  Adenine ribonucleotide biosynthesis, IMP => ADP,ATP (M00049)
  Pyrimidine ribonucleotide biosynthesis, UMP => UDP/UTP,CDP/CTP (M00052)
  Succinate dehydrogenase, prokaryotes (M00149)
  Citrate cycle, first carbon oxidation, oxaloacetate => 2-oxoglutarate (M00010)
  Gluconeogenesis, oxaloacetate => fructose-6P (M00003)
  PRPP biosynthesis, ribose-5P => PRPP (M00005)
  Threonine biosynthesis, aspartate => homoserine => threonine (M00018)
  F420 biosynthesis, archaea (M00378)
  Assimilatory sulfate reduction, sulfate => H2S (M00176)
  Isoleucine biosynthesis, threonine => 2-oxobutanoate => isoleucine (M00570)
  V/A-type ATPase, prokaryotes (M00159)
  Leucine biosynthesis, 2-oxoisovalerate => 2-oxoisocaproate (M00432)
  C5 isoprenoid biosynthesis, mevalonate pathway, archaea (M00849)
  Arginine biosynthesis, ornithine => arginine (M00844)
  Pyridoxal phosphate biosynthesis, R5P + glyceraldehyde-3P + glutamine => pyridoxal-P (M00916)
  Thiamine biosynthesis, archaea, AIR (+ NAD+) => TMP/TPP (M00896)
  GDP-Man biosynthesis, Fru-6P => GDP-Man (M01000)
